Pathway: Quorum sensing - Burkholderia humptydooensis 2002721687
KEGG pathway bul02024
Organism: Burkholderia humptydooensis 2002721687 (Prokaryotes > Bacteria > Betaproteobacteria > Burkholderia)
Genes are placed on KEGG's reference pathway by orthology. The organism may not use every step.
Class: Cellular Processes > Cellular community - prokaryotes

Quorum sensing (QS) is a regulatory system that allows bacteria to share information about cell density and adjust gene expression accordingly. All QS bacteria produce and release chemical signal molecules called autoinducers (AIs) that increase in concentration as a function of cell density. The most commonly studied AIs belong to one of the following three categories: acylated homoserine lactones, also referred to as AI-1, used by Gram-negative bacteria; peptide signals, used by Gram-positive bacteria; and AI-2, used by both Gram-negative and Gram-positive bacteria. QS can be divided into at least 4 steps: production of AIs by the bacterial cell; release of AIs, either actively or passively, into the surrounding environment; recognition of AIs by specific receptors; and leading to changes in gene regulation once they exceed a threshold concentration. The processes controlled by QS include virulence, competence, conjugation, antibiotic production, motility, sporulation, and biofilm formation.

[Interactions and regulation (reference wiring, genes placed by orthology)]
BW21_5391 [rhlI]/BW21_6274 [rhlI] is linked to BW21_5393 [solR] via N-Octanoyl-L-homoserine lactone.
BW21_5393 [solR] induces expression of BW21_5391 [rhlI]/BW21_6274 [rhlI], BW21_6057 [cciI] and BW21_6056 [cciR].
BW21_5393 [solR] acts indirectly on BW21_6029 [zmpA] and BW21_5075 [zmpB].
BW21_6057 [cciI] is linked to BW21_6056 [cciR] via N-Hexanoyl-L-homoserine lactone.
BW21_6056 [cciR] represses expression of BW21_5391 [rhlI]/BW21_6274 [rhlI], BW21_6057 [cciI] and BW21_6056 [cciR].
BW21_6056 [cciR] acts indirectly on BW21_6029 [zmpA] and BW21_5075 [zmpB].
BW21_3078 [crp] induces expression of BW21_3138 [zur].
BW21_5393 [solR] induces expression of BW21_2702 [qsmR] and BW21_3827 [toxJ].
BW21_3827 [toxJ] induces expression of BW21_5636 [toxC], ribA/BW21_5635 [ribA], BW21_5638 [toxD], ribD, BW21_5632 [mexH], BW21_5633 [mexI] and mepC group (mepC, BW21_180 [oprM], BW21_2149 [oprM], BW21_2276 [oprM], BW21_2333 [oprM], BW21_3147 [oprM], BW21_4591 [oprM], BW21_5117 [oprM], BW21_5634 [oprM]).
BW21_2702 [qsmR] induces expression of flhC and BW21_329 [flhD]/BW21_932 [flhD].

[Genes]
hfq (BW21_1824): RNA chaperone Hfq [K03666]
hfq (BW21_2250): RNA chaperone Hfq [K03666]
trpE (BW21_616): anthranilate synthase component I [K01657; EC 4.1.3.27]
BW21_615: glutamine amidotransferase of anthranilate synthase/aminodeoxychorismate synthase family protein [K01658; EC 4.1.3.27]
BW21_3834: metallo-beta-lactamase superfamily protein [K20257; EC 3.1.2.32]
BW21_5391: autoinducer synthetase family protein [K13061; EC 2.3.1.184]
BW21_6274: autoinducer synthetase family protein [K13061; EC 2.3.1.184]
BW21_5046: alpha/beta hydrolase family protein [K18100; EC 2.4.1.-]
BW21_5851: alpha/beta hydrolase family protein [K18100; EC 2.4.1.-]
BW21_5850: hypothetical protein [K18101; EC 2.4.1.-]
BW21_1014: glycosyltransferase like 2 family protein [K12990; EC 2.4.1.-]
BW21_5848: rhamnosyltransferase family protein [K12990; EC 2.4.1.-]
BW21_5092: peptidase M23 family protein [K08642; EC 3.4.24.-]
BW21_5782: 3-deoxy-7-phosphoheptulonate synthase [K01626; EC 2.5.1.54]
BW21_864: 3-deoxy-7-phosphoheptulonate synthase [K01626; EC 2.5.1.54]
BW21_329: flagellar transcriptional activator family protein [K02403]
BW21_932: flagellar transcriptional activator family protein [K02403]
flhC (BW21_330): flagellar transcriptional regulator FlhC [K02402]
BW21_2801: hypothetical protein [K07667]
BW21_100: bacterial extracellular solute-binding family protein [K02055]
BW21_1059: bacterial extracellular solute-binding family protein [K02055]
BW21_2553: bacterial extracellular solute-binding family protein [K02055]
BW21_3787: bacterial extracellular solute-binding family protein [K02055]
BW21_4000: bacterial extracellular solute-binding family protein [K02055]
BW21_4907: bacterial extracellular solute-binding family protein [K02055]
BW21_1063: binding--dependent transport system inner membrane component family protein [K02053]
BW21_2554: binding--dependent transport system inner membrane component family protein [K02053]
BW21_2556: binding--dependent transport system inner membrane component family protein [K02053]
BW21_3785: binding--dependent transport system inner membrane component family protein [K02053]
BW21_3999: binding--dependent transport system inner membrane component family protein [K02053]
BW21_4002: binding--dependent transport system inner membrane component family protein [K02053]
BW21_4914: binding--dependent transport system inner membrane component family protein [K02053]
BW21_1064: binding--dependent transport system inner membrane component family protein [K02054]
BW21_3786: binding--dependent transport system inner membrane component family protein [K02054]
BW21_4913: binding--dependent transport system inner membrane component family protein [K02054]
BW21_1065: ABC transporter family protein [K02052]
BW21_2557: ABC transporter family protein [K02052]
BW21_3788: ABC transporter family protein [K02052]
BW21_4001: ABC transporter family protein [K02052]
BW21_4908: polyamine ABC transporter, ATP-binding family protein [K02052]
BW21_1378: receptor ligand binding region family protein [K01999]
BW21_149: periplasmic binding domain protein [K01999]
BW21_2090: receptor ligand binding region family protein [K01999]
BW21_215: periplasmic binding domain protein [K01999]
BW21_218: putative extracellular ligand-binding receptor [K01999]
BW21_219: periplasmic binding domain protein [K01999]
BW21_246: receptor ligand binding region family protein [K01999]
BW21_2771: periplasmic binding domain protein [K01999]
BW21_3010: receptor ligand binding region family protein [K01999]
BW21_355: receptor ligand binding region family protein [K01999]
BW21_4346: periplasmic binding domain protein [K01999]
braC (BW21_5087): leucine-, isoleucine-, valine-, threonine-, and alanine-binding protein [K01999]
BW21_5302: receptor ligand binding region family protein [K01999]
BW21_5697: receptor ligand binding region family protein [K01999]
BW21_150: branched-chain amino acid transport system / permease component family protein [K01997]
BW21_216: branched-chain amino acid transport system / permease component family protein [K01997]
BW21_220: branched-chain amino acid transport system / permease component family protein [K01997]
BW21_2363: branched-chain amino acid transport system / permease component family protein [K01997]
BW21_3037: branched-chain amino acid transport system / permease component family protein [K01997]
BW21_4347: branched-chain amino acid transport system / permease component family protein [K01997]
BW21_5088: branched-chain amino acid transport system / permease component family protein [K01997]
BW21_5696: branched-chain amino acid transport system / permease component family protein [K01997, K01998]
BW21_151: branched-chain amino acid transport system / permease component family protein [K01998]
BW21_217: branched-chain amino acid transport system / permease component family protein [K01998]
BW21_221: branched-chain amino acid transport system / permease component family protein [K01995, K01998]
BW21_2362: branched-chain amino acid transport system / permease component family protein [K01995, K01998]
BW21_3036: branched-chain amino acid transport system / permease component family protein [K01998]
BW21_4348: branched-chain amino acid transport system / permease component family protein [K01998]
BW21_5089: branched-chain amino acid transport system / permease component family protein [K01998]
BW21_152: ABC transporter family protein [K01995]
BW21_213: ABC transporter family protein [K01995]
BW21_3035: ABC transporter family protein [K01995]
BW21_4349: ABC transporter family protein [K01995]
BW21_5090: ABC transporter family protein [K01995]
BW21_5695: ABC transporter family protein [K01995]
BW21_153: ABC transporter family protein [K01996]
BW21_214: ABC transporter family protein [K01996]
BW21_222: ABC transporter family protein [K01996]
BW21_2361: ABC transporter family protein [K01996]
BW21_3034: ABC transporter family protein [K01996]
BW21_4350: ABC transporter family protein [K01996]
BW21_5091: ABC transporter family protein [K01996]
BW21_5694: branched chain amino acid ABC transporter, ATP-binding protein [K01996]
BW21_5393: sigma-70, region 4 family protein [K19666]
BW21_6057: autoinducer synthetase family protein [K20250; EC 2.3.1.184]
BW21_6056: bacterial regulatory s, luxR family protein [K19731]
BW21_6029: thermolysin metallopeptidase, catalytic domain protein [K20273]
BW21_5075: peptidase propeptide and YPEB domain protein [K20274]
BW21_2247: AMP-binding enzyme family protein [K01897; EC 6.2.1.3]
BW21_2684: AMP-binding enzyme family protein [K01897; EC 6.2.1.3]
BW21_3098: AMP-binding enzyme family protein [K01897; EC 6.2.1.3]
BW21_4478: AMP-binding enzyme family protein [K01897; EC 6.2.1.3]
BW21_637: AMP-binding enzyme family protein [K01897; EC 6.2.1.3]
BW21_3078: cyclic nucleotide-binding domain protein [K10914]
BW21_3138: ferric uptake regulator family protein [K09823]
BW21_2702: iclR helix-turn-helix domain protein [K20329]
BW21_3827: bacterial regulatory s, luxR family protein [K20330]
ribA (BW21_5390): GTP cyclohydrolase II [K01497; EC 3.5.4.25]
BW21_5635: GTP cyclohydrolase II family protein [K01497; EC 3.5.4.25]
BW21_5636: WD domain, G-beta repeat family protein [K20332]
BW21_5638: sulfatase-modifying factor enzyme 1 family protein [K20333]
ribD (BW21_1094): riboflavin biosynthesis protein RibD [K11752; EC 3.5.4.26, 1.1.1.193]
ribD (BW21_5639): riboflavin biosynthesis protein RibD [K11752; EC 3.5.4.26, 1.1.1.193]
BW21_5632: efflux transporter, RND family, MFP subunit [K18306]
BW21_5633: acrB/AcrD/AcrF family protein [K18307]
BW21_180: efflux transporter, outer membrane factor (OMF) lipo, NodT family protein [K18139]
BW21_2149: efflux transporter, outer membrane factor (OMF) lipo, NodT family protein [K18139]
BW21_2276: efflux transporter, outer membrane factor (OMF) lipo, NodT family protein [K18139]
BW21_2333: efflux transporter, outer membrane factor (OMF) lipo, NodT family protein [K18139]
BW21_3147: efflux transporter, outer membrane factor (OMF) lipo, NodT family protein [K18139]
BW21_4591: efflux transporter, outer membrane factor (OMF) lipo, NodT family protein [K18139]
BW21_5117: efflux transporter, outer membrane factor (OMF) lipo, NodT family protein [K18139]
mepC (BW21_5236): multidrug/solvent efflux pump outer membrane protein mepC [K18139]
BW21_5634: efflux transporter, outer membrane factor (OMF) lipo, NodT family protein [K18139]
BW21_4082: bacterial extracellular solute-binding s, 5 Middle family protein [K15580]
BW21_4081: binding--dependent transport system inner membrane component family protein [K15581]
BW21_4080: binding--dependent transport system inner membrane component family protein [K15582]
BW21_4079: hypothetical protein [K15583]
BW21_4078: hypothetical protein [K10823]
BW21_5454: bacterial extracellular solute-binding s, 5 Middle family protein [K02035]
BW21_5470: bacterial extracellular solute-binding s, 5 Middle family protein [K02035]
BW21_5805: bacterial extracellular solute-binding s, 5 Middle family protein [K02035]
BW21_5453: binding--dependent transport system inner membrane component family protein [K02033]
BW21_5806: binding--dependent transport system inner membrane component family protein [K02033]
BW21_5452: binding--dependent transport system inner membrane component family protein [K02034]
BW21_5807: binding--dependent transport system inner membrane component family protein [K02034]
BW21_5451: ABC transporter family protein [K02031]
BW21_5808: hypothetical protein [K02031]
BW21_5450: ABC transporter family protein [K02032]
BW21_5809: ABC transporter family protein [K02032]
yidC (BW21_116): membrane protein insertase [K03217]
BW21_4529: subtilase family protein [K14645; EC 3.4.21.-]
BW21_5480: subtilase family protein [K14645; EC 3.4.21.-]
secE (BW21_416): preprotein translocase, SecE subunit [K03073]
secG (BW21_2766): preprotein translocase, SecG subunit [K03075]
secY (BW21_450): preprotein translocase, SecY subunit [K03076]
yajC (BW21_832): preprotein translocase, YajC subunit [K03210]
secA (BW21_658): preprotein translocase, SecA subunit [K03070; EC 7.4.2.8]
ftsY (BW21_3383): signal recognition particle-docking protein FtsY [K03110]
secB (BW21_3437): protein-export chaperone SecB [K03071]
ffh (BW21_708): signal recognition particle protein [K03106; EC 3.6.5.4]
BW21_1379: phospholipase C, phosphocholine-specific [K01114; EC 3.1.4.3]
BW21_2240: phosphoesterase family protein [K01114; EC 3.1.4.3]
BW21_2633: phospholipase C, phosphocholine-specific [K01114; EC 3.1.4.3]
BW21_3542: phospholipase C, phosphocholine-specific [K01114; EC 3.1.4.3]
BW21_4194: phospholipase C, phosphocholine-specific [K01114; EC 3.1.4.3]
BW21_5271: phosphoesterase family protein [K01114; EC 3.1.4.3]
BW21_5802: phosphoesterase family protein [K01114; EC 3.1.4.3]

[Compounds on the reference map, across all species]
Oxygen; Orthophosphate; Sulfate; Succinate semialdehyde; 4-Aminobutanoate; L-Noradrenaline; L-Adrenaline; L-Fucose; N-Butyryl-L-homoserine lactone; N-(3-Oxooctanoyl)homoserine lactone; N-Heptanoylhomoserine lactone; N-(3-Hydroxy-7-cis-tetradecenoyl)homoserine lactone; 2-Heptyl-3-hydroxy-quinolone; AI-2; 3',5'-Cyclic diGMP; CAI-1; N-Acyl-L-homoserine lactone; cis-11-Methyl-2-dodecenoic acid; 2-Heptyl-4(1H)-quinolone; N-(4-Coumaroyl)-L-homoserine lactone; (4S)-4-Hydroxy-5-phosphooxypentane-2,3-dione; N-(3-Hydroxybutanoyl)-L-homoserine lactone; N-Hexanoyl-L-homoserine lactone; N-(3-Oxohexanoyl)-L-homoserine lactone; N-Octanoyl-L-homoserine lactone; N-3-Hydroxyoctanoyl-L-homoserine lactone; N-3-Oxo-dodecanoyl-L-homoserine lactone; cis-2-Dodecenoic acid; AIP-1; CSP; CSP; Blp; SHP2; SHP3; cCF10; iCF10; cAD1; iAD1; ComX pheromone; PhrA pentapeptide; PhrC pentapeptide; PhrE pentapeptide; PhrF pentapeptide; PhrG pentapeptide; PhrH pentapeptide; PhrK pentapeptide; NprX peptide; PapR peptide; AIP-2; AIP-3; AIP-4; AgrD peptide; AgrD1 peptide; GBAP; R-THMF

[Related pathways]
Phenazine biosynthesis; Flagellar assembly
